# Cardiolipin Biosynthesis CL(i-12:0/i-15:0/a-17:0/i-21:0)[rac] (PW597657)

Organism: Bos taurus
Category: Metabolic
Propagated by homology from PW412604

## Summary
Cardiolipin (CL) is an important component of the inner mitochondrial membrane where it constitutes about 20% of the total lipid composition. It is essential for the optimal function of numerous enzymes that are involved in mitochondrial energy metabolism (Wikipedia). Cardiolipin biosynthesis occurs mainly in the mitochondria, but there also exists an alternative synthesis route for CDP-diacylglycerol that takes place in the endoplasmic reticulum. This second route may supplement this pathway. All membrane-localized enzymes are coloured dark green in the image. First, dihydroxyacetone phosphate (or glycerone phosphate) from glycolysis is used by the cytosolic enzyme glycerol-3-phosphate dehydrogenase [NAD(+)] to synthesize sn-glycerol 3-phosphate. Second, the mitochondrial outer membrane enzyme glycerol-3-phosphate acyltransferase esterifies an acyl-group to the sn-1 position of sn-glycerol 3-phosphate to form 1-acyl-sn-glycerol 3-phosphate (lysophosphatidic acid or LPA). Third, the enzyme 1-acyl-sn-glycerol-3-phosphate acyltransferase converts LPA into phosphatidic acid (PA or 1,2-diacyl-sn-glycerol 3-phosphate) by esterifying an acyl-group to the sn-2 position of the glycerol backbone. PA is then transferred to the inner mitochondrial membrane to continue cardiolipin synthesis. Fourth, magnesium-dependent phosphatidate cytidylyltransferase catalyzes the conversion of PA into CDP-diacylglycerol. Fifth, CDP-diacylglycerol--glycerol-3-phosphate 3-phosphatidyltransferase synthesizes phosphatidylglycerophosphate (PGP). Sixth, phosphatidylglycerophosphatase and protein-tyrosine phosphatase dephosphorylates PGP to form phosphatidylglycerol (PG). Last, cardiolipin synthase catalyzes the synthesis of cardiolipin by transferring a phosphatidyl group from a second CDP-diacylglycerol to PG. It requires a divalent metal cation cofactor.

## Proteins
Glycerol-3-phosphate dehydrogenase [NAD(+)], cytoplasmic (GPD1, Q5EA88); Glycerol-3-phosphate dehydrogenase [NAD(+)], cytoplasmic (GPD1, Q2HJE6); Phosphatidate cytidylyltransferase 2 (CDS2, A0JNC1); CDP-diacylglycerol--glycerol-3-phosphate 3-phosphatidyltransferase, mitochondrial (PGS1, Q2KJ28); Glycerol-3-phosphate acyltransferase; 1-Acyl-sn-glycerol-3-phosphate acyltransferase epsilon; Phosphatidylglycerophosphatase and protein-tyrosine phosphatase 1; Cardiolipin synthase

## Genes in the diagram
GPAM, AGPAT4, PTPMT1, CRLS1

## Metabolites
CDP-DG(a-17:0/i-21:0); CDP-DG(i-12:0/i-15:0); Coenzyme A; Cytidine monophosphate; Cytidine triphosphate; Dihydroxyacetone phosphate; Glycerol 3-phosphate; Hydrogen Ion; Isododecanoyl-CoA; Isopentadecanoyl-CoA; LysoPA(i-12:0/0:0); NAD; NADH; PA(i-12:0/i-15:0); PG(16:0/16:0); PGP(i-12:0/i-15:0); Phosphate; Pyrophosphate; Water

## Reactions among these elements
1. Dihydroxyacetone phosphate + NADH => Glycerol 3-phosphate + NAD; enzyme: Glycerol-3-phosphate dehydrogenase [NAD(+)], cytoplasmic (GPD1)
2. Isododecanoyl-CoA + Glycerol 3-phosphate => Coenzyme A + LysoPA(i-12:0/0:0); enzyme: Glycerol-3-phosphate acyltransferase
3. LysoPA(i-12:0/0:0) + Isopentadecanoyl-CoA => PA(i-12:0/i-15:0) + Coenzyme A; enzyme: 1-Acyl-sn-glycerol-3-phosphate acyltransferase epsilon
4. Cytidine triphosphate + PA(i-12:0/i-15:0) => Pyrophosphate + CDP-DG(i-12:0/i-15:0); enzyme: Phosphatidate cytidylyltransferase 2
5. CDP-DG(i-12:0/i-15:0) + Glycerol 3-phosphate => PGP(i-12:0/i-15:0) + Cytidine monophosphate; enzyme: CDP-diacylglycerol--glycerol-3-phosphate 3-phosphatidyltransferase, mitochondrial